One subsystem of iAB965 (AJBones/PhD-Models), a genome-scale metabolic model of an organism or community that the file does not name: 14 reactions and 16 genes.

reaction | equation | compartment | EC | gene rule | PMID
N6-Acetyl-LL-2,6-diaminoheptanedioate amidohydrolase | H2O + N6-Acetyl-LL-2,6-diaminoheptanedioate <-> LL-2,6-Diaminoheptanedioate + Acetate | cytoplasm | - | gp_Cbei___ONE____THREE____EIGHT____SIX__ | -
LL-2,6-Diaminoheptanedioate 2-epimerase | LL-2,6-Diaminoheptanedioate <-> meso-2,6-Diaminoheptanedioate | cytoplasm | 5.1.1.7 | gp_Cbei___ONE____SIX____ZERO____ZERO__ | -
meso-2,6-Diaminoheptanedioate carboxy-lyase | meso-2,6-Diaminoheptanedioate + H+ -> CO2 + L-Lysine | cytoplasm | 4.1.1.20 | gp_Cbei___FOUR____SEVEN____EIGHT____SEVEN__ | -
L-Aspartate-4-semialdehyde hydro-lyase (adding pyruvate and | L-Aspartate 4-semialdehyde + Pyruvate -> 2,3-Dihydrodipicolinate + H+ + 2 H2O | cytoplasm | - | gp_Cbei___ONE____SEVEN____NINE____SIX__ or gp_Cbei___FIVE____ZERO____THREE____SEVEN__ or gp_Cbei___FOUR____SEVEN____SEVEN____SIX__ or gp_Cbei___FOUR____ONE____TWO____EIGHT__ | -
2,3,4,5-Tetrahydrodipicolinate:NAD+ oxidoreductase | 2,3-Dihydrodipicolinate + H+ + NADH -> NAD+ + 2,3,4,5-Tetrahydrodipicolinate | cytoplasm | - | gp_Cbei___ONE____SEVEN____NINE____FIVE__ or gp_Cbei___TWO____NINE____THREE____FOUR__ | -
Succinyl-CoA:2,3,4,5-tetrahydropyridine-2,6-dicarboxylate | H2O + Succinyl-CoA + 2,3,4,5-Tetrahydrodipicolinate -> CoA + N-Succinyl-2-L-amino-6-oxoheptanedioate | cytoplasm | 2.3.1.117 | gp_Cbei___ONE____SEVEN____NINE____ONE__ | -
succinyldiaminopimelate transaminase | 2-Oxoglutarate + N-Succinyl-LL-2,6-diaminoheptanedioate <-> L-Glutamate + N-Succinyl-2-L-amino-6-oxoheptanedioate | cytoplasm | 2.6.1.17 | gp_Cbei___FOUR____FIVE____TWO____ZERO__ | -
Transferases | 2-Oxoglutarate + N6-Acetyl-LL-2,6-diaminoheptanedioate <-> L-Glutamate + N-Acetyl-L-2-amino-6-oxopimelate | cytoplasm | - | gp_Cbei___ONE____SEVEN____NINE____TWO__ | -
acetylornithine and succinylornithine aminotransferase | L-Glutamate + N2-Acetyl-L-aminoadipate semialdehyde -> 2-Oxoglutarate + N2-Acetyl-L-lysine | cytoplasm | - | gp_Cbei___FOUR____FIVE____TWO____ZERO__ | -
tetrahydrodipicolinate N-acetyltransferase | Acetyl-CoA + H2O + 2,3,4,5-Tetrahydrodipicolinate -> CoA + N-Acetyl-L-2-amino-6-oxopimelate | cytoplasm | 2.3.1.-, 2.3.1.89 | gp_Cbei___ONE____SEVEN____NINE____ONE__ or gp_Cbei___FOUR____EIGHT____EIGHT____ONE__ | -
2,3,4,5-Tetrahydrodipicolinate:NADP+ oxidoreductase | 2,3-Dihydrodipicolinate + H+ + NADPH -> NADP+ + 2,3,4,5-Tetrahydrodipicolinate | cytoplasm | 1.3.1.26 | gp_Cbei___ONE____SEVEN____NINE____FIVE__ or gp_Cbei___TWO____NINE____THREE____FOUR__ | -
Homoisocitrate hydro-lyase | (Z)-But-1-ene-1,2,4-tricarboxylate + H2O <-> Homoisocitrate | cytoplasm | - | gp_Cbei___ZERO____ZERO____SEVEN____ZERO__ | -
3-isopropylmalate dehydrogenase | Homoisocitrate + NAD+ <-> 2-Oxoadipate + CO2 + NADH | cytoplasm | - | gp_Cbei___ZERO____TWO____ONE____SIX__ | -
succinyl-diaminopimelate desuccinylase | H2O + N-Succinyl-LL-2,6-diaminoheptanedioate -> LL-2,6-Diaminoheptanedioate + Succinate | cytoplasm | 3.5.1.18 | gp_Cbei___ONE____NINE____SIX____SEVEN__ | -

Subsystem: Lysine biosynthesis